palmitate biosynthesis I (type I fatty acid synthase) in an organism or community that the file does not name
Subsystem of C_comes_ATCC27758 (cumbof/muODE), a genome-scale metabolic model of an organism or community that the file does not name. It holds 40 reactions and 9 genes.

1. Butyryl-[acyl-carrier protein]:malonyl-CoA C-acyltransferase(decarboxylating, oxoacyl- and enoyl-reducing), EC 1.3.1.9
   H+ + NADH + But-2-enoyl-[acyl-carrier protein] → NAD + Butyryl-ACP  (cytosol)
   Genes: NZ_DS499514_1_3 or NZ_DS499546_1_42

2. butyryl-[acyl-carrier protein]:malonyl-[acyl-carrier-protein] C-acyltransferase (decarboxylating), EC 2.3.1.179, 2.3.1.41
   H+ + Butyryl-ACP + Malonyl-acyl-carrierprotein- → CO2 + 3-Oxohexanoyl-[acp] + ACP  (cytosol)
   Genes: NZ_DS499514_1_3 or NZ_DS499546_1_41 or NZ_DS499546_1_44

3. (3R)-3-Hydroxyhexanoyl-[acyl-carrier-protein]:NADP+ oxidoreductase, EC 2.3.1.85, 2.3.1.86
   NADP + D-3-Hydroxyhexanoyl-[acp] ⇌ H+ + NADPH + 3-Oxohexanoyl-[acp]  (cytosol)
   Genes: NZ_DS499514_1_3 or NZ_DS499546_1_43

4. acetyl-CoA:[acyl-carrier-protein] S-acetyltransferase, EC 2.3.1.180
   Acetyl-CoA + ACP ⇌ CoA + Acetyl-ACP  (cytosol)
   Genes: NZ_DS499514_1_3 or NZ_DS499546_1_41

5. Acyl-[acyl-carrier-protein]:malonyl-[acyl-carrier-protein] C-acyltransferase (decarboxylating), EC 2.3.1.179, 2.3.1.41
   H+ + Malonyl-acyl-carrierprotein- + Acetyl-ACP → CO2 + Acetoacetyl-ACP + ACP  (cytosol)
   Genes: NZ_DS499514_1_3 or NZ_DS499546_1_41 or NZ_DS499546_1_44

6. (3R)-3-Hydroxybutanoyl-[acyl-carrier protein]:NADP+ oxidoreductase, EC 2.3.1.85, 2.3.1.86
   NADP + (R)-3-Hydroxybutanoyl-[acyl-carrier protein] ⇌ H+ + NADPH + Acetoacetyl-ACP  (cytosol)
   Genes: NZ_DS499514_1_3 or NZ_DS499546_1_43

7. Malonyl-CoA:[acyl-carrier-protein] S-malonyltransferase, EC 2.3.1.85, 2.3.1.86
   Malonyl-CoA + ACP → CoA + Malonyl-acyl-carrierprotein-  (cytosol)
   Genes: NZ_DS499514_1_3 or NZ_DS499546_1_40

8. Octanoyl-[acyl-carrier protein]:malonyl-[acyl-carrier-protein] C-acyltransferase (decarboxylating), EC 2.3.1.179, 2.3.1.41
   H+ + Octanoyl-ACP + Malonyl-acyl-carrierprotein- → CO2 + 3-oxodecanoyl-acp + ACP  (cytosol)
   Genes: NZ_DS499514_1_3 or NZ_DS499546_1_41 or NZ_DS499546_1_44

9. (3R)-3-Hydroxydecanoyl-[acyl-carrier-protein]:NADP+ oxidoreductase, EC 2.3.1.85, 2.3.1.86
   H+ + NADPH + 3-oxodecanoyl-acp → NADP + (R)-3-Hydroxydecanoyl-[acyl-carrier protein]  (cytosol)
   Genes: NZ_DS499514_1_3 or NZ_DS499546_1_43

10. (3R)-3-Hydroxybutanoyl-[acyl-carrier-protein] hydro-lyase, EC 2.3.1.85, 2.3.1.86
   (R)-3-Hydroxydecanoyl-[acyl-carrier protein] ⇌ H2O + (2E)-Decenoyl-[acp]  (cytosol)
   Genes: NZ_DS499514_1_3

11. Decanoyl-[acyl-carrier protein]:malonyl-CoA C-acyltransferase(decarboxylating, oxoacyl- and enoyl-reducing), EC 1.3.1.9
   H+ + NADH + (2E)-Decenoyl-[acp] → NAD + Decanoyl-ACP  (cytosol)
   Genes: NZ_DS499514_1_3 or NZ_DS499546_1_42

12. Decanoyl-[acyl-carrier protein]:malonyl-[acyl-carrier-protein] C-acyltransferase (decarboxylating), EC 2.3.1.179, 2.3.1.41
   H+ + Decanoyl-ACP + Malonyl-acyl-carrierprotein- → CO2 + 3-oxododecanoyl-acp + ACP  (cytosol)
   Genes: NZ_DS499514_1_3 or NZ_DS499546_1_41 or NZ_DS499546_1_44

13. (3R)-3-Hydroxydodecanoyl-[acyl-carrier-protein]:NADP+ oxidoreductase, EC 2.3.1.85, 2.3.1.86
   NADP + D-3-Hydroxydodecanoyl-[acp] ⇌ H+ + NADPH + 3-oxododecanoyl-acp  (cytosol)
   Genes: NZ_DS499514_1_3 or NZ_DS499546_1_43

14. fatty-acyl-ACP hydrolase, EC 3.1.2.14
   H2O + Decanoyl-ACP → H+ + ACP + Decanoate  (cytosol)

15. Decanoyl-[acyl-carrier protein]:malonyl-CoA C-acyltransferase(decarboxylating, oxoacyl- and enoyl-reducing and thioester-hydrolysing), EC 2.3.1.85, 2.3.1.86
   H+ + NADPH + (2E)-Decenoyl-[acp] → NADP + Decanoyl-ACP  (cytosol)
   Genes: NZ_DS499514_1_3 or NZ_DS499546_1_42

16. Tetradecanoyl-[acyl-carrier protein]:malonyl-[acyl-carrier-protein] C-acyltransferase (decarboxylating), EC 2.3.1.179, 2.3.1.41
   H+ + Myristoyl-ACP + Malonyl-acyl-carrierprotein- → CO2 + 3-oxohexadecanoyl-acp + ACP  (cytosol)
   Genes: NZ_DS499514_1_3 or NZ_DS499546_1_41 or NZ_DS499546_1_44

17. (3R)-3-Hydroxypalmitoyl-[acyl-carrier-protein]:NADP+ oxidoreductase, EC 2.3.1.85, 2.3.1.86
   NADP + R-3-hydroxypalmitoyl-acyl-carrierprotein- ⇌ H+ + NADPH + 3-oxohexadecanoyl-acp  (cytosol)
   Genes: NZ_DS499514_1_3 or NZ_DS499546_1_43

18. dodecanoyl-[acyl-carrier-protein]:malonyl-[acyl-carrier-protein] C-acyltransferase (decarboxylating), EC 2.3.1.179, 2.3.1.41
   H+ + Dodecanoyl-ACP + Malonyl-acyl-carrierprotein- → CO2 + 3-oxotetradecanoyl-acp + ACP  (cytosol)
   Genes: NZ_DS499514_1_3 or NZ_DS499546_1_41 or NZ_DS499546_1_44

19. (3R)-3-Hydroxytetradecanoyl-[acyl-carrier-protein]:NADP+ oxidoreductase, EC 2.3.1.85, 2.3.1.86
   NADP + HMA ⇌ H+ + NADPH + 3-oxotetradecanoyl-acp  (cytosol)
   Genes: NZ_DS499514_1_3 or NZ_DS499546_1_43

20. hexanoyl-[acyl-carrier protein]:malonyl-[acyl-carrier-protein] C-acyltransferase (decarboxylating), EC 2.3.1.179, 2.3.1.41
   H+ + Hexanoyl-ACP + Malonyl-acyl-carrierprotein- → CO2 + 3-oxooctanoyl-acp + ACP  (cytosol)
   Genes: NZ_DS499514_1_3 or NZ_DS499546_1_41 or NZ_DS499546_1_44

21. (3R)-3-Hydroxyoctanoyl-[acyl-carrier-protein]:NADP+ oxidoreductase, EC 2.3.1.85, 2.3.1.86
   NADP + (R)-3-Hydroxyoctanoyl-[acyl-carrier protein] ⇌ H+ + NADPH + 3-oxooctanoyl-acp  (cytosol)
   Genes: NZ_DS499514_1_3 or NZ_DS499546_1_43

22. Dodecanoyl-[acyl-carrier protein]:malonyl-CoA C-acyltransferase(decarboxylating, oxoacyl- and enoyl-reducing), EC 1.3.1.9
   H+ + NADH + (2E)-Dodecenoyl-[acp] → NAD + Dodecanoyl-ACP  (cytosol)
   Genes: NZ_DS499514_1_3 or NZ_DS499546_1_42

23. Dodecanoyl-[acyl-carrier-protein] hydrolase, EC 3.1.2.21
   H2O + Dodecanoyl-ACP → H+ + ACP + ddca  (cytosol)
   Genes: NZ_DS499510_1_99 or NZ_DS499516_1_18 or NZ_DS499543_1_55

24. (3R)-3-Hydroxybutanoyl-[acyl-carrier-protein] hydro-lyase, EC 2.3.1.85, 2.3.1.86
   D-3-Hydroxyhexanoyl-[acp] ⇌ H2O + (2E)-Hexenoyl-[acp]  (cytosol)
   Genes: NZ_DS499514_1_3

25. Hexanoyl-[acyl-carrier protein]:malonyl-CoA C-acyltransferase(decarboxylating, oxoacyl- and enoyl-reducing), EC 1.3.1.9
   H+ + NADH + (2E)-Hexenoyl-[acp] → NAD + Hexanoyl-ACP  (cytosol)
   Genes: NZ_DS499514_1_3 or NZ_DS499546_1_42

26. Hexanoyl-[acyl-carrier protein]:oxoacyl- and enoyl-reducing and thioester-hydrolysing), EC 2.3.1.85, 2.3.1.86
   H+ + NADPH + (2E)-Hexenoyl-[acp] → NADP + Hexanoyl-ACP  (cytosol)
   Genes: NZ_DS499514_1_3 or NZ_DS499546_1_42

27. (3R)-3-Hydroxypalmitoyl-[acyl-carrier-protein] hydro-lyase, EC 2.3.1.85, 2.3.1.86
   R-3-hydroxypalmitoyl-acyl-carrierprotein- ⇌ H2O + (2E)-Hexadecenoyl-[acp]  (cytosol)
   Genes: NZ_DS499514_1_3

28. Hexadecanoyl-[acyl-carrier protein]:malonyl-CoA C-acyltransferase(decarboxylating, oxoacyl- and enoyl-reducing), EC 1.3.1.9
   H+ + NADH + (2E)-Hexadecenoyl-[acp] → NAD + hexadecanoyl-acp  (cytosol)
   Genes: NZ_DS499514_1_3 or NZ_DS499546_1_42

29. Hexadecanoyl-[acyl-carrier protein:malonyl-CoA C-acyltransferase(decarboxylating, oxoacyl- and enoyl-reducing and thioester-hydrolysing), EC 2.3.1.85, 2.3.1.86
   H+ + NADPH + (2E)-Hexadecenoyl-[acp] → NADP + hexadecanoyl-acp  (cytosol)
   Genes: NZ_DS499514_1_3 or NZ_DS499546_1_42

30. (3R)-3-Hydroxybutanoyl-[acyl-carrier-protein] hydro-lyase, EC 2.3.1.85, 2.3.1.86
   (R)-3-Hydroxyoctanoyl-[acyl-carrier protein] → H2O + (2E)-Octenoyl-[acp]  (cytosol)
   Genes: NZ_DS499514_1_3

31. Octanoyl-[acyl-carrier protein]:malonyl-CoA C-acyltransferase(decarboxylating, oxoacyl- and enoyl-reducing), EC 1.3.1.9
   H+ + NADH + (2E)-Octenoyl-[acp] → NAD + Octanoyl-ACP  (cytosol)
   Genes: NZ_DS499514_1_3 or NZ_DS499546_1_42

32. fatty-acyl-ACP hydrolase, EC 3.1.2.14
   H2O + Octanoyl-ACP → H+ + ACP + octanoate  (cytosol)

33. Octanoyl-[acyl-carrier protein]:malonyl-CoA C-acyltransferase(decarboxylating, oxoacyl- and enoyl-reducing and thioester-hydrolysing), EC 2.3.1.85, 2.3.1.86
   H+ + NADPH + (2E)-Octenoyl-[acp] → NADP + Octanoyl-ACP  (cytosol)
   Genes: NZ_DS499514_1_3 or NZ_DS499546_1_42

34. (3R)-3-Hydroxypalmitoyl-[acyl-carrier-protein] hydro-lyase, EC 2.3.1.85, 2.3.1.86
   HMA ⇌ H2O + (2E)-Tetradecenoyl-[acp]  (cytosol)
   Genes: NZ_DS499514_1_3

35. Tetradecanoyl-[acyl-carrier protein]:malonyl-CoA C-acyltransferase(decarboxylating, oxoacyl- and enoyl-reducing), EC 1.3.1.9
   H+ + NADH + (2E)-Tetradecenoyl-[acp] → NAD + Myristoyl-ACP  (cytosol)
   Genes: NZ_DS499514_1_3 or NZ_DS499546_1_42

36. fatty-acyl-ACP hydrolase, EC 3.1.2.14
   H2O + Myristoyl-ACP → H+ + ACP + Myristic acid  (cytosol)

37. Tetradecanoyl-[acyl-carrier protein]:malonyl-CoA C-acyltransferase(decarboxylating, oxoacyl- and enoyl-reducing and thioester-hydrolysing), EC 2.3.1.85, 2.3.1.86
   H+ + NADPH + (2E)-Tetradecenoyl-[acp] → NADP + Myristoyl-ACP  (cytosol)
   Genes: NZ_DS499514_1_3 or NZ_DS499546_1_42

38. Dodecanoyl-[acyl-carrier protein]: malonyl-CoA C-acyltransferase(decarboxylating, oxoacyl- and enoyl-reducing and thioester-hydrolysing), EC 2.3.1.85, 2.3.1.86
   H+ + NADPH + (2E)-Dodecenoyl-[acp] → NADP + Dodecanoyl-ACP  (cytosol)
   Genes: NZ_DS499514_1_3 or NZ_DS499546_1_42

39. fatty-acyl-ACP hydrolase, EC 3.1.2.14
   H2O + Octadecanoyl-ACP → H+ + ACP + ocdca  (cytosol)

40. RXN-9548, EC 3.1.2.14
   H2O + Stearoyl-[acyl-carrier protein] → H+ + ACP + ocdca  (cytosol)

Genes: NZ_DS499514_1_3, NZ_DS499546_1_42, NZ_DS499546_1_43, NZ_DS499546_1_41, NZ_DS499546_1_44, NZ_DS499546_1_40, NZ_DS499510_1_99, NZ_DS499516_1_18, NZ_DS499543_1_55